fatty acid alpha-oxidation II in Enterococcus faecalis
Subsystem of KB1 (AGStecher/OMM12-Resource), a genome-scale metabolic model of Enterococcus faecalis. It holds 56 reactions and 3 genes.

reaction | equation | compartment | EC | gene rule | PMID
rxn00196_c0: 2,5-dioxopentanoate:NADP+ 5-oxidoreductase | H2O + NADP + 2,5-Dioxopentanoate <-> 2 H+ + 2-Oxoglutarate + NADPH | cytosol | 1.2.1.3, 1.1.1.70 | QQR11082_1 or QQR12626_1 | -
rxn00506_c0: Acetaldehyde:NAD+ oxidoreductase | H2O + NAD + Acetaldehyde -> 2 H+ + NADH + Acetate | cytosol | 1.2.1.5 | QQR11082_1 or QQR12626_1 | -
rxn00653_c0: 3-aminopropanal:NAD+ oxidoreductase | 2 H+ + NADH + beta-Alanine <-> H2O + NAD + 3-Aminopropanal | cytosol | 1.2.1.5 | QQR11082_1 or QQR12626_1 | -
rxn00873_c0: Butanoate:CoA ligase (AMP-forming) | ATP + CoA + Butyrate -> PPi + H+ + AMP + Butyryl-CoA | cytosol | 6.2.1.2, 6.2.1.3 | QQR13478_1 | -
rxn00947_c0: Palmitate:CoA ligase (AMP-forming) | ATP + CoA + Palmitate -> PPi + H+ + AMP + Palmitoyl-CoA | cytosol | 6.2.1.2, 6.2.1.3 | QQR13478_1 | -
rxn01286_c0: D-Glyceraldehyde:NAD+ oxidoreductase | H2O + NAD + D-Glyceraldehyde -> 2 H+ + NADH + Glycerate | cytosol | 1.2.1.3, 1.1.1.70 | QQR11082_1 or QQR12626_1 | -
rxn01459_c0: 4-Aminobutyraldehyde:NAD+ oxidoreductase | H2O + NADP + 4-Aminobutanal -> 2 H+ + NADPH + GABA | cytosol | 1.2.1.3, 1.1.1.70 | QQR11082_1 or QQR12626_1 | -
rxn01851_c0: 4-aminobutanal:NAD+ 1-oxidoreductase | H2O + NAD + 4-Aminobutanal -> 2 H+ + NADH + GABA | cytosol | 1.2.1.19, 1.5.1.35 | QQR11082_1 or QQR12626_1 | -
rxn01937_c0: Indole-3-acetaldehyde:NAD+ oxidoreductase | H2O + NAD + Indoleacetaldehyde <-> 2 H+ + NADH + Indoleacetate | cytosol | 1.2.1.3, 1.1.1.70 | QQR11082_1 or QQR12626_1 | -
rxn02106_c0: 2-Propyn-1-al:NAD+ oxidoreductase | H2O + NAD + 2-Propyn-1-al <-> 2 H+ + NADH + Propynoate | cytosol | 1.2.1.3, 1.1.1.70 | QQR11082_1 or QQR12626_1 | -
rxn02122_c0: D-Glucuronolactone:NAD+ oxidoreductase | 2 H2O + NAD + Glucurone -> 3 H+ + NADH + D-Glucarate | cytosol | 1.2.1.3, 1.1.1.70 | QQR11082_1 or QQR12626_1 | -
rxn02350_c0: 4-Trimethylammoniobutanal:NAD+ 1-oxidoreductase | H2O + NAD + 4-Trimethylammoniobutanal <-> 2 H+ + NADH + gamma-butyrobetaine | cytosol | 1.2.1.47 | QQR11082_1 or QQR12626_1 | -
rxn02364_c0: 3,4-Dihydroxyphenylacetaldehyde:NAD+ oxidoreductase | H2O + NAD + Protocatechuatealdehyde <-> 2 H+ + NADH + Homoprotocatechuate | cytosol | 1.2.1.29 | QQR11082_1 or QQR12626_1 | -
rxn02729_c0: (S)-Methylmalonate semialdehyde:NAD+ oxidoreductase | H2O + NAD + 3-Oxo-2-methylpropanoate <-> 2 H+ + NADH + Methylmalonate | cytosol | 1.2.1.3, 1.1.1.70 | QQR11082_1 or QQR12626_1 | -
rxn02853_c0: Imidazole acetaldehyde:NAD+ oxidoreductase | H2O + NAD + Imidazole acetaldehyde <-> 2 H+ + NADH + 4-Imidazoleacetate | cytosol | 1.2.1.3, 1.1.1.70 | QQR11082_1 or QQR12626_1 | -
rxn03106_c0: 3alpha,7alpha-Dihydroxy-5beta-cholestan-26-al:NAD+ oxidoreductase | H2O + NAD + 3alpha,7alpha-Dihydroxy-5beta-cholestan-26-al <-> 2 H+ + NADH + 3alpha,7alpha-Dihydroxy-5beta-cholestanate | cytosol | 1.2.1.3, 1.1.1.70 | QQR11082_1 or QQR12626_1 | -
rxn03335_c0: 3,4-Dihydroxymandelaldehyde:NAD+ oxidoreductase | H2O + NAD + 3,4-Dihydroxymandelaldehyde <-> 2 H+ + NADH + Dihydroxymandelic acid | cytosol | 1.2.1.5 | QQR11082_1 or QQR12626_1 | -
rxn03343_c0: 3-Methoxy-4-hydroxyphenylglycolaldehyde:NAD+ oxidoreductase | H2O + NAD + 3-Methoxy-4-hydroxyphenylglycolaldehyde <-> 2 H+ + NADH + Vanillylmandelic acid | cytosol | 1.2.1.5 | QQR11082_1 or QQR12626_1 | -
rxn03354_c0: 5-Hydroxyindoleacetaldehyde:NAD+ oxidoreductase | H2O + NAD + 5-Hydroxyindoleacetaldehyde <-> 2 H+ + NADH + 5-Hydroxyindoleacetate | cytosol | 1.2.1.3, 1.1.1.70 | QQR11082_1 or QQR12626_1 | -
rxn03423_c0: N4-Acetylaminobutanal:NAD+ oxidoreductase | H2O + NAD + N4-Acetylaminobutanal <-> 2 H+ + NADH + 4-Acetamidobutanoate | cytosol | 1.2.1.3, 1.1.1.70 | QQR11082_1 or QQR12626_1 | -
rxn03598_c0: Chloroacetaldehyde:NAD+ oxidoreductase | H2O + NAD + 2-Chloroethanal <-> 2 H+ + NADH + Chloroacetic acid | cytosol | 1.2.1.3, 1.1.1.70 | QQR11082_1 or QQR12626_1 | -
rxn04234_c0: Aldehyde:NAD+ oxidoreductase | H2O + NAD + Perillaldehyde <-> 2 H+ + NADH + Perillic acid | cytosol | 1.2.1.3, 1.1.1.70 | QQR11082_1 or QQR12626_1 | -
rxn05247_c0: FACOAL140(ISO) | ATP + CoA + fa1 -> PPi + AMP + fa1coa | cytosol | 6.2.1.2, 6.2.1.3 | QQR13478_1 | -
rxn05248_c0: FACOAL150(anteiso) | ATP + CoA + fa4 -> PPi + AMP + fa4coa | cytosol | 6.2.1.2, 6.2.1.3 | QQR13478_1 | -
rxn05249_c0: FACOAL150(ISO) | ATP + CoA + fa3 -> PPi + AMP + fa3coa | cytosol | 6.2.1.2, 6.2.1.3 | QQR13478_1 | -
rxn05250_c0: FACOAL160(ISO) | ATP + CoA + fa6 -> PPi + AMP + fa6coa | cytosol | 6.2.1.2, 6.2.1.3 | QQR13478_1 | -
rxn05251_c0: FACOAL170(anteiso) | ATP + CoA + fa12 -> PPi + AMP + fa12coa | cytosol | 6.2.1.2, 6.2.1.3 | QQR13478_1 | -
rxn05252_c0: FACOAL170(ISO) | ATP + CoA + fa11 -> PPi + AMP + fa11coa | cytosol | 6.2.1.2, 6.2.1.3 | QQR13478_1 | -
rxn05736_c0: acyl-coenzyme A ligase | ATP + CoA + Myristic acid -> PPi + H+ + AMP + Myristoyl-CoA | cytosol | 6.2.1.2, 6.2.1.3 | QQR13478_1 | -
rxn08448_c0: fatty-acid-CoA ligase (decanoate transport via vectoral Co-A coupling) | ATP [cytosol] + CoA [cytosol] + H+ [extracellular space] + Decanoate [extracellular space] -> PPi [cytosol] + 2 H+ [cytosol] + AMP [cytosol] + Decanoyl-CoA [cytosol] | several | 6.2.1.2, 6.2.1.3 | QQR13478_1 | -
rxn08449_c0: fatty-acid-CoA ligase (dodecanoate transport via vectoral Co-A coupling) | ATP [cytosol] + CoA [cytosol] + H+ [extracellular space] + ddca [extracellular space] -> PPi [cytosol] + 2 H+ [cytosol] + AMP [cytosol] + Lauroyl-CoA [cytosol] | several | 6.2.1.2, 6.2.1.3 | QQR13478_1 | -
rxn08450_c0: fatty-acid-CoA ligase (tetradecanoate transport via vectoral Co-A coupling) | ATP [cytosol] + CoA [cytosol] + H+ [extracellular space] + Myristic acid [extracellular space] -> PPi [cytosol] + 2 H+ [cytosol] + AMP [cytosol] + Myristoyl-CoA [cytosol] | several | 6.2.1.2, 6.2.1.3 | QQR13478_1 | -
rxn08451_c0: fatty-acid-CoA ligase (tetradecenoate transport via vectoral Co-A coupling) | ATP [cytosol] + CoA [cytosol] + H+ [extracellular space] + tetradecenoate [extracellular space] -> PPi [cytosol] + H+ [cytosol] + AMP [cytosol] + Tetradecenoyl-CoA [cytosol] | several | 6.2.1.2, 6.2.1.3 | QQR13478_1 | -
rxn08452_c0: fatty-acid-CoA ligase (hexadecanoate transport via vectoral Co-A coupling) | ATP [cytosol] + CoA [cytosol] + H+ [extracellular space] + Palmitate [extracellular space] -> PPi [cytosol] + 2 H+ [cytosol] + AMP [cytosol] + Palmitoyl-CoA [cytosol] | several | 6.2.1.2, 6.2.1.3 | QQR13478_1 | -
rxn08453_c0: fatty-acid-CoA ligase (hexadecenoate transport via vectoral Co-A coupling) | ATP [cytosol] + CoA [cytosol] + H+ [extracellular space] + hexadecenoate [extracellular space] -> PPi [cytosol] + H+ [cytosol] + AMP [cytosol] + Hexadecenoyl-CoA [cytosol] | several | 6.2.1.2, 6.2.1.3 | QQR13478_1 | -
rxn08454_c0: fatty-acid-CoA ligase (octadecanoate transport via vectoral Co-A coupling) | ATP [cytosol] + CoA [cytosol] + H+ [extracellular space] + ocdca [extracellular space] -> PPi [cytosol] + 2 H+ [cytosol] + AMP [cytosol] + strcoa [cytosol] | several | 6.2.1.2, 6.2.1.3 | QQR13478_1 | -
rxn08455_c0: fatty-acid-CoA ligase (octadecenoate transport via vectoral Co-A coupling) | ATP [cytosol] + CoA [cytosol] + H+ [extracellular space] + octadecenoate [extracellular space] -> PPi [cytosol] + H+ [cytosol] + AMP [cytosol] + Octadecenoyl-CoA [cytosol] | several | 6.2.1.2, 6.2.1.3 | QQR13478_1 | -
rxn08456_c0: fatty-acid-CoA ligase (hexanoate transport via vectoral Co-A coupling) | ATP [cytosol] + CoA [cytosol] + H+ [extracellular space] + Hexanoate [extracellular space] -> PPi [cytosol] + 2 H+ [cytosol] + AMP [cytosol] + Hexanoyl-CoA [cytosol] | several | 6.2.1.2, 6.2.1.3 | QQR13478_1 | -
rxn08457_c0: fatty-acid-CoA ligase (octanoate transport via vectoral Co-A coupling) | ATP [cytosol] + CoA [cytosol] + H+ [extracellular space] + octanoate [extracellular space] -> PPi [cytosol] + 2 H+ [cytosol] + AMP [cytosol] + Octanoyl-CoA [cytosol] | several | 6.2.1.2, 6.2.1.3 | QQR13478_1 | -
rxn09447_c0: fatty-acid--CoA ligase (octadecynoate) | ATP + CoA + octadecynoate -> PPi + AMP + Octadecynoyl-CoA | cytosol | 6.2.1.2, 6.2.1.3 | QQR13478_1 | -
rxn09449_c0: acyl-coenzyme A ligase | ATP + CoA + ocdca -> PPi + H+ + AMP + strcoa | cytosol | 6.2.1.2, 6.2.1.3 | QQR13478_1 | -
rxn09452_c0: acyl-coenzyme A ligase | ATP + CoA + ddca -> PPi + H+ + AMP + Lauroyl-CoA | cytosol | 6.2.1.2, 6.2.1.3 | QQR13478_1 | -
rxn09453_c0: fatty-acid--CoA ligase (decanoate), peroxisomal | ATP + CoA + Decanoate -> PPi + H+ + AMP + Decanoyl-CoA | cytosol | 6.2.1.2, 6.2.1.3 | QQR13478_1 | -
rxn09975_c0: 1-octanal dehydrogenase (NAD+) | H2O + NAD + octanal <-> 2 H+ + NADH + octanoate | cytosol | 1.2.1.3, 1.1.1.70 | QQR11082_1 or QQR12626_1 | -
rxn09444_c0: octanoyl-CoA ligase | ATP + CoA + octanoate -> PPi + H+ + AMP + Octanoyl-CoA | cytosol | 6.2.1.2, 6.2.1.3 | QQR13478_1 | -
rxn19124_c0: fatty aldehyde dehydrogenase | H2O + NAD + 1-Octanal <-> 2 H+ + NADH + octanoate | cytosol | 1.2.1.3, 1.1.1.70 | QQR11082_1 or QQR12626_1 | -
rxn10019_c0: fatty-acid--CoA ligase (Iso-C16:1) | ATP + CoA + Fatty acid (Iso-C16:1) <-> PPi + H+ + AMP + Iso-C16:1 CoA | cytosol | 6.2.1.2, 6.2.1.3 | QQR13478_1 | -
rxn10020_c0: fatty-acid--CoA ligase (anteiso-C17:1) | ATP + CoA + Fatty acid (Anteiso-C17:1) <-> PPi + H+ + AMP + Anteiso-C17:1 CoA | cytosol | 6.2.1.2, 6.2.1.3 | QQR13478_1 | -
rxn10021_c0: fatty-acid--CoA ligase (Iso-C17:1) | ATP + CoA + Fatty acid (Iso-C17:1) <-> PPi + H+ + AMP + Iso-C17:1 CoA | cytosol | 6.2.1.2, 6.2.1.3 | QQR13478_1 | -
rxn10404_c0: fatty-acid--CoA ligase (Iso-C14:0) | ATP + CoA + fa1 -> PPi + AMP + Iso-C14:0 CoA | cytosol | 6.2.1.2, 6.2.1.3 | QQR13478_1 | -
rxn10405_c0: fatty-acid--CoA ligase (anteiso-C15:0) | ATP + CoA + fa4 -> PPi + AMP + Anteiso-C15:0 CoA | cytosol | 6.2.1.2, 6.2.1.3 | QQR13478_1 | -
rxn10406_c0: fatty-acid--CoA ligase (Iso-C15:0) | ATP + CoA + fa3 -> PPi + AMP + Iso-C15:0 CoA | cytosol | 6.2.1.2, 6.2.1.3 | QQR13478_1 | -
rxn10407_c0: fatty-acid--CoA ligase (Iso-C16:0) | ATP + CoA + fa6 -> PPi + AMP + Iso-C16:0 CoA | cytosol | 6.2.1.2, 6.2.1.3 | QQR13478_1 | -
rxn10409_c0: fatty-acid--CoA ligase (Iso-C17:0) | ATP + CoA + fa11 -> PPi + AMP + Iso-C17:0 CoA | cytosol | 6.2.1.2, 6.2.1.3 | QQR13478_1 | -
rxn12282_c0: acyl coa transferase (c18:1(c9)) | ATP + CoA + Oleate -> PPi + H+ + AMP + cis-octadec-9-enoyl-coa | cytosol | 6.2.1.2, 6.2.1.3 | QQR13478_1 | -
rxn33160_c0: 3-Butyn-1-al:NAD+ oxidoreductase | H2O + NAD + 3-Butyn-1-al <-> 2 H+ + NADH + 3-Butynoate | cytosol | 1.2.1.3, 1.1.1.70 | QQR11082_1 or QQR12626_1 | -